A KEGG organism pathway
Organism: Palleronia sp. THAF1 (Prokaryotes > Bacteria > Alphaproteobacteria > Palleronia) (part 2 of 8)
The steps and any description are KEGG's general ones. This genome's genes are matched to them by orthology.

Reaction sequence 7
Step 7: 5-Carboxyamino-1-(5-phospho-D-ribosyl)imidazole <=> 1-(5-Phospho-D-ribosyl)-5-amino-4-imidazolecarboxylate (R07405, EC 5.4.99.18). Catalysed by 5-(carboxyamino)imidazole ribonucleotide mutase: purE (FIU81_13140).
Step 8: 1-(5-Phospho-D-ribosyl)-5-amino-4-imidazolecarboxylate <=> 1-(5'-Phosphoribosyl)-5-amino-4-(N-succinocarboxamide)-imidazole. ATP + 1-(5-Phospho-D-ribosyl)-5-amino-4-imidazolecarboxylate + L-Aspartate <=> ADP + Orthophosphate + 1-(5'-Phosphoribosyl)-5-amino-4-(N-succinocarboxamide)-imidazole (R04591, EC 6.3.2.6). Catalysed by phosphoribosylaminoimidazole-succinocarboxamide synthase: purC (FIU81_09565).
Step 9: 1-(5'-Phosphoribosyl)-5-amino-4-(N-succinocarboxamide)-imidazole <=> 1-(5'-Phosphoribosyl)-5-amino-4-imidazolecarboxamide. 1-(5'-Phosphoribosyl)-5-amino-4-(N-succinocarboxamide)-imidazole <=> Fumarate + 1-(5'-Phosphoribosyl)-5-amino-4-imidazolecarboxamide (R04559, EC 4.3.2.2). Catalysed by adenylosuccinate lyase: purB (FIU81_09950).
Step 10: 1-(5'-Phosphoribosyl)-5-amino-4-imidazolecarboxamide <=> 1-(5'-Phosphoribosyl)-5-formamido-4-imidazolecarboxamide. 10-Formyltetrahydrofolate + 1-(5'-Phosphoribosyl)-5-amino-4-imidazolecarboxamide <=> Tetrahydrofolate + 1-(5'-Phosphoribosyl)-5-formamido-4-imidazolecarboxamide (R04560, EC 2.1.2.3). Catalysed by phosphoribosylaminoimidazolecarboxamide formyltransferase / IMP cyclohydrolase: purH (FIU81_14445).
Step 11: 1-(5'-Phosphoribosyl)-5-formamido-4-imidazolecarboxamide <=> IMP. IMP + H2O <=> 1-(5'-Phosphoribosyl)-5-formamido-4-imidazolecarboxamide (R01127, EC 3.5.4.10). Catalysed by phosphoribosylaminoimidazolecarboxamide formyltransferase / IMP cyclohydrolase: purH.

Reaction sequence 8
Step 1: Uroporphyrinogen III <=> Precorrin 2. 2 S-Adenosyl-L-methionine + Uroporphyrinogen III <=> 2 S-Adenosyl-L-homocysteine + Precorrin 2 (R03194, EC 2.1.1.107). Catalysed by uroporphyrin-III C-methyltransferase / precorrin-2 dehydrogenase / sirohydrochlorin ferrochelatase: cysG (FIU81_05255); uroporphyrin-III C-methyltransferase: sumT (FIU81_13740).
Step 2: Precorrin 2 <=> Precorrin 3A. S-Adenosyl-L-methionine + Precorrin 2 <=> S-Adenosyl-L-homocysteine + Precorrin 3A + H+ (R03948, EC 2.1.1.130). Catalysed by precorrin-2/cobalt-factor-2 C20-methyltransferase: cobI (FIU81_15680).
Step 3: Precorrin 3A <=> Precorrin 3B. Precorrin 3A + Oxygen + NADH + H+ <=> Precorrin 3B + NAD+ + H2O (R05217, EC 1.14.13.83). Catalysed by precorrin-3B synthase: FIU81_15670.
Step 4: Precorrin 3B <=> Precorrin 4. S-Adenosyl-L-methionine + Precorrin 3B <=> S-Adenosyl-L-homocysteine + Precorrin 4 (R05180, EC 2.1.1.131). Catalysed by precorrin-3B C17-methyltransferase / cobalt-factor III methyltransferase: cobJ (FIU81_15685).
Step 5: Precorrin 4 <=> Precorrin 5. S-Adenosyl-L-methionine + Precorrin 4 <=> S-Adenosyl-L-homocysteine + Precorrin 5 (R05181, EC 2.1.1.133). Catalysed by precorrin-4/cobalt-precorrin-4 C11-methyltransferase: cobM (FIU81_13725).
Step 6: Precorrin 5 <=> Precorrin 6X. Precorrin 6X + Acetate + S-Adenosyl-L-homocysteine <=> Precorrin 5 + S-Adenosyl-L-methionine + H2O (R05219, EC 2.1.1.152). Catalysed by precorrin-6A synthase: FIU81_13745.
Step 7: Precorrin 6X <=> Precorrin 6Y. Precorrin 6Y + NADP+ <=> Precorrin 6X + NADPH + H+ (R05150, EC 1.3.1.54). Catalysed by precorrin-6A/cobalt-precorrin-6A reductase: cobK1 (FIU81_10990), cobK2 (FIU81_13710).
Step 8: Precorrin 6Y <=> Precorrin 8X. 2 S-Adenosyl-L-methionine + Precorrin 6Y <=> 2 S-Adenosyl-L-homocysteine + Precorrin 8X + CO2 (R05149, EC 2.1.1.132). Catalysed by precorrin-6B C5,15-methyltransferase / cobalt-precorrin-6B C5,C15-methyltransferase: cobL (FIU81_13715).
Step 9: Precorrin 8X <=> Hydrogenobyrinate (R05177, EC 5.4.99.61). Catalysed by precorrin-8X/cobalt-precorrin-8 methylmutase: cobH (FIU81_15675).
Step 10: Hydrogenobyrinate <=> Hydrogenobyrinate a,c diamide. Hydrogenobyrinate + 2 L-Glutamine + 2 ATP + 2 H2O <=> Hydrogenobyrinate a,c diamide + 2 Orthophosphate + 2 L-Glutamate + 2 ADP (R05224, EC 6.3.5.9). Catalysed by cobyrinic acid a,c-diamide synthase: cobB2 (FIU81_13730).
Step 11: Hydrogenobyrinate a,c diamide <=> Cob(II)yrinate a,c diamide. Hydrogenobyrinate a,c diamide + Cobalt ion + ATP + H2O <=> Cob(II)yrinate a,c diamide + Orthophosphate + ADP + H+ (R05227, EC 6.6.1.2). Catalysed by cobaltochelatase CobN: cobN1 (FIU81_15665); cobaltochelatase CobS: cobS1 (FIU81_11300); cobaltochelatase CobT: cobT (FIU81_11310).

Reaction sequence 9
Step 1: alpha-D-Glucose <=> alpha-D-Glucose 6-phosphate. ATP + alpha-D-Glucose <=> ADP + alpha-D-Glucose 6-phosphate (R01786, EC 2.7.1.2). Catalysed by glucokinase: glk (FIU81_10930).
Step 2: alpha-D-Glucose 6-phosphate <=> D-Fructose 6-phosphate. Reaction R13199 (pgi), as in step 9 of reaction sequence 4.
Step 3: D-Fructose 6-phosphate <=> D-Fructose 1,6-bisphosphate. ATP + D-Fructose 6-phosphate <=> ADP + D-Fructose 1,6-bisphosphate (R00756, EC 2.7.1.11). Catalysed by 6-phosphofructokinase 2: pfkB (FIU81_13270).
Step 4: D-Fructose 1,6-bisphosphate <=> Glycerone phosphate + D-Glyceraldehyde 3-phosphate (R01068, EC 4.1.2.13). Catalysed by fructose-bisphosphate aldolase, class I: fbaB (FIU81_06265).
Step 5: Glycerone phosphate <=> D-Glyceraldehyde 3-phosphate. D-Glyceraldehyde 3-phosphate <=> Glycerone phosphate (R01015, EC 5.3.1.1). Catalysed by triosephosphate isomerase (TIM): tpiA (FIU81_08065).
Step 6: D-Glyceraldehyde 3-phosphate <=> 3-Phospho-D-glyceroyl phosphate. D-Glyceraldehyde 3-phosphate + Orthophosphate + NAD+ <=> 3-Phospho-D-glyceroyl phosphate + NADH + H+ (R01061, EC 1.2.1.12). Catalysed by glyceraldehyde 3-phosphate dehydrogenase (phosphorylating): gapA (FIU81_09925).
Step 7: 3-Phospho-D-glyceroyl phosphate <=> 3-Phospho-D-glycerate. ATP + 3-Phospho-D-glycerate <=> ADP + 3-Phospho-D-glyceroyl phosphate (R01512, EC 2.7.2.3). Catalysed by phosphoglycerate kinase: pgk (FIU81_06275).
Step 8: 3-Phospho-D-glycerate <=> 2-Phospho-D-glycerate. 2-Phospho-D-glycerate <=> 3-Phospho-D-glycerate (R01518, EC 5.4.2.12). Catalysed by 2,3-bisphosphoglycerate-independent phosphoglycerate mutase: gpmI (FIU81_16070).
Step 9: 2-Phospho-D-glycerate <=> Phosphoenolpyruvate. 2-Phospho-D-glycerate <=> Phosphoenolpyruvate + H2O (R00658, EC 4.2.1.11). Catalysed by enolase 1/2/3: eno (FIU81_07015).
Step 10: Phosphoenolpyruvate <=> Pyruvate. ATP + Pyruvate <=> ADP + Phosphoenolpyruvate (R00200, EC 2.7.1.40). Catalysed by pyruvate kinase: ttuE (FIU81_14120).

Reaction sequence 10
Step 1: L-Aspartate <=> 4-Phospho-L-aspartate. ATP + L-Aspartate <=> ADP + 4-Phospho-L-aspartate (R00480, EC 2.7.2.4). Catalysed by aspartate kinase: ask (FIU81_11915).
Step 2: 4-Phospho-L-aspartate <=> L-Aspartate 4-semialdehyde. L-Aspartate 4-semialdehyde + Orthophosphate + NADP+ <=> 4-Phospho-L-aspartate + NADPH + H+ (R02291, EC 1.2.1.11). Catalysed by aspartate-semialdehyde dehydrogenase: asd2 (FIU81_14845).
Step 3: L-Aspartate 4-semialdehyde <=> (2S,4S)-4-Hydroxy-2,3,4,5-tetrahydrodipicolinate. L-Aspartate 4-semialdehyde + Pyruvate <=> (2S,4S)-4-Hydroxy-2,3,4,5-tetrahydrodipicolinate + H2O (R10147, EC 4.3.3.7). Catalysed by 4-hydroxy-tetrahydrodipicolinate synthase: dapA (FIU81_15315).
Step 4: (2S,4S)-4-Hydroxy-2,3,4,5-tetrahydrodipicolinate <=> 2,3,4,5-Tetrahydrodipicolinate. 2,3,4,5-Tetrahydrodipicolinate + NAD+ + H2O <=> (2S,4S)-4-Hydroxy-2,3,4,5-tetrahydrodipicolinate + NADH + H+ (R04198, EC 1.17.1.8). Catalysed by 4-hydroxy-tetrahydrodipicolinate reductase: dapB (FIU81_14470). Alternatively: 2,3,4,5-Tetrahydrodipicolinate + NADP+ + H2O <=> (2S,4S)-4-Hydroxy-2,3,4,5-tetrahydrodipicolinate + NADPH + H+ (R04199, EC 1.17.1.8). Catalysed by 4-hydroxy-tetrahydrodipicolinate reductase: dapB.
Step 5: 2,3,4,5-Tetrahydrodipicolinate <=> N-Succinyl-2-L-amino-6-oxoheptanedioate. Succinyl-CoA + 2,3,4,5-Tetrahydrodipicolinate + H2O <=> CoA + N-Succinyl-2-L-amino-6-oxoheptanedioate (R04365, EC 2.3.1.117). Catalysed by 2,3,4,5-tetrahydropyridine-2,6-dicarboxylate N-succinyltransferase: dapD (FIU81_01155).
Step 6: N-Succinyl-2-L-amino-6-oxoheptanedioate <=> N-Succinyl-LL-2,6-diaminoheptanedioate. N-Succinyl-LL-2,6-diaminoheptanedioate + 2-Oxoglutarate <=> N-Succinyl-2-L-amino-6-oxoheptanedioate + L-Glutamate (R04475, EC 2.6.1.17). Catalysed by acetylornithine/N-succinyldiaminopimelate aminotransferase: argD (FIU81_04345).
Step 7: N-Succinyl-LL-2,6-diaminoheptanedioate <=> LL-2,6-Diaminoheptanedioate. N-Succinyl-LL-2,6-diaminoheptanedioate + H2O <=> Succinate + LL-2,6-Diaminoheptanedioate (R02734, EC 3.5.1.18). Catalysed by succinyl-diaminopimelate desuccinylase: dapE (FIU81_01135).
Step 8: LL-2,6-Diaminoheptanedioate <=> meso-2,6-Diaminoheptanedioate (R02735, EC 5.1.1.7). Catalysed by diaminopimelate epimerase: dapF (FIU81_01095).
Step 9: meso-2,6-Diaminoheptanedioate <=> L-Lysine. meso-2,6-Diaminoheptanedioate <=> L-Lysine + CO2 (R00451, EC 4.1.1.20). Catalysed by diaminopimelate decarboxylase: lysA (FIU81_14015).

Reaction sequence 11
Step 1: Cob(II)yrinate a,c diamide <=> Adenosyl cobyrinate a,c diamide. 2 ATP + 2 Cob(II)yrinate a,c diamide + [Reduced NADPH---hemoprotein reductase] <=> 2 Triphosphate + 2 Adenosyl cobyrinate a,c diamide + [Oxidized NADPH---hemoprotein reductase] (R12184, EC 2.5.1.17). Catalysed by cob(I)alamin adenosyltransferase: FIU81_12940; cob(I)alamin adenosyltransferase: cobO (FIU81_15650).
Step 2: Adenosyl cobyrinate a,c diamide <=> Adenosyl cobyrinate hexaamide. Adenosyl cobyrinate a,c diamide + 4 L-Glutamine + 4 ATP + 4 H2O <=> Adenosyl cobyrinate hexaamide + 4 L-Glutamate + 4 Orthophosphate + 4 ADP (R05225, EC 6.3.5.10). Catalysed by adenosylcobyric acid synthase: cobQ (FIU81_15640).
Step 3: Adenosyl cobyrinate hexaamide <=> Adenosyl cobinamide. ATP + Adenosyl cobyrinate hexaamide + (R)-1-Aminopropan-2-ol <=> ADP + Orthophosphate + Adenosyl cobinamide (R07302, EC 6.3.1.10). Catalysed by cobalamin biosynthesis protein CobC: hisC3 (FIU81_15635); adenosylcobinamide-phosphate synthase: FIU81_15630.
Step 4: Adenosyl cobinamide <=> Adenosyl cobinamide phosphate. Adenosyl cobinamide + ATP <=> Adenosyl cobinamide phosphate + ADP (R05221, EC 2.7.1.156). Catalysed by adenosylcobinamide kinase / adenosylcobinamide-phosphate guanylyltransferase: cobP (FIU81_15615). Alternatively: Adenosyl cobinamide + GTP <=> Adenosyl cobinamide phosphate + GDP (R06558, EC 2.7.1.156). Catalysed by adenosylcobinamide kinase / adenosylcobinamide-phosphate guanylyltransferase: cobP.
* Alternative to steps 3-4: Adenosyl cobyrinate hexaamide <=> Adenosyl cobinamide phosphate. Adenosyl cobyrinate hexaamide + D-1-Aminopropan-2-ol O-phosphate + ATP <=> Adenosyl cobinamide phosphate + ADP + Orthophosphate (R06529, EC 6.3.1.10). Catalysed by cobalamin biosynthesis protein CobC: hisC3; adenosylcobinamide-phosphate synthase: FIU81_15630.
Step 5: Adenosyl cobinamide phosphate <=> Adenosine-GDP-cobinamide. Adenosyl cobinamide phosphate + GTP <=> Adenosine-GDP-cobinamide + Diphosphate (R05222, EC 2.7.7.62). Catalysed by adenosylcobinamide kinase / adenosylcobinamide-phosphate guanylyltransferase: cobP.
Step 6: New starting compound: Dimethylbenzimidazole <=> N1-(5-Phospho-alpha-D-ribosyl)-5,6-dimethylbenzimidazole. Nicotinate D-ribonucleotide + Dimethylbenzimidazole <=> Nicotinate + N1-(5-Phospho-alpha-D-ribosyl)-5,6-dimethylbenzimidazole + H+ (R04148, EC 2.4.2.21). Catalysed by nicotinate-nucleotide--dimethylbenzimidazole phosphoribosyltransferase: cobU (FIU81_15610).
Step 7: N1-(5-Phospho-alpha-D-ribosyl)-5,6-dimethylbenzimidazole <=> alpha-Ribazole. N1-(5-Phospho-alpha-D-ribosyl)-5,6-dimethylbenzimidazole + H2O <=> alpha-Ribazole + Orthophosphate (R04594, EC 3.1.3.73). Catalysed by alpha-ribazole phosphatase: FIU81_15620.
Step 8: Adenosine-GDP-cobinamide + alpha-Ribazole <=> Cobamide coenzyme. Cobamide coenzyme + GMP <=> Adenosine-GDP-cobinamide + alpha-Ribazole (R05223, EC 2.7.8.26). Catalysed by adenosylcobinamide-GDP ribazoletransferase: cobS2 (FIU81_15605).

Reaction sequence 12
Step 1: D-Glyceraldehyde 3-phosphate + Pyruvate <=> 1-Deoxy-D-xylulose 5-phosphate. Pyruvate + D-Glyceraldehyde 3-phosphate <=> 1-Deoxy-D-xylulose 5-phosphate + CO2 (R05636, EC 2.2.1.7). Catalysed by 1-deoxy-D-xylulose-5-phosphate synthase: dxs2 (FIU81_14960).
Step 2: 1-Deoxy-D-xylulose 5-phosphate <=> 2-C-Methyl-D-erythritol 4-phosphate. 2-C-Methyl-D-erythritol 4-phosphate + NADP+ <=> 1-Deoxy-D-xylulose 5-phosphate + NADPH + H+ (R05688, EC 1.1.1.267). Catalysed by 1-deoxy-D-xylulose-5-phosphate reductoisomerase: dxr (FIU81_09415).
Step 3: 2-C-Methyl-D-erythritol 4-phosphate <=> 4-(Cytidine 5'-diphospho)-2-C-methyl-D-erythritol. 2-C-Methyl-D-erythritol 4-phosphate + CTP <=> 4-(Cytidine 5'-diphospho)-2-C-methyl-D-erythritol + Diphosphate (R05633, EC 2.7.7.60). Catalysed by 2-C-methyl-D-erythritol 4-phosphate cytidylyltransferase / 2-C-methyl-D-erythritol 2,4-cyclodiphosphate synthase: ispDF (FIU81_07820).
Step 4: 4-(Cytidine 5'-diphospho)-2-C-methyl-D-erythritol <=> 2-Phospho-4-(cytidine 5'-diphospho)-2-C-methyl-D-erythritol. 4-(Cytidine 5'-diphospho)-2-C-methyl-D-erythritol + ATP <=> 2-Phospho-4-(cytidine 5'-diphospho)-2-C-methyl-D-erythritol + ADP (R05634, EC 2.7.1.148). Catalysed by 4-diphosphocytidyl-2-C-methyl-D-erythritol kinase: ispE (FIU81_14050).
Step 5: 2-Phospho-4-(cytidine 5'-diphospho)-2-C-methyl-D-erythritol <=> 2-C-Methyl-D-erythritol 2,4-cyclodiphosphate. 2-Phospho-4-(cytidine 5'-diphospho)-2-C-methyl-D-erythritol <=> 2-C-Methyl-D-erythritol 2,4-cyclodiphosphate + CMP (R05637, EC 4.6.1.12). Catalysed by 2-C-methyl-D-erythritol 4-phosphate cytidylyltransferase / 2-C-methyl-D-erythritol 2,4-cyclodiphosphate synthase: ispDF.
Step 6: 2-C-Methyl-D-erythritol 2,4-cyclodiphosphate <=> 1-Hydroxy-2-methyl-2-butenyl 4-diphosphate. 2-C-Methyl-D-erythritol 2,4-cyclodiphosphate + 2 Reduced ferredoxin <=> 1-Hydroxy-2-methyl-2-butenyl 4-diphosphate + H2O + 2 Oxidized ferredoxin (R08689, EC 1.17.7.1). Catalysed by (E)-4-hydroxy-3-methylbut-2-enyl-diphosphate synthase: ispG (FIU81_09735). Alternatively: 1-Hydroxy-2-methyl-2-butenyl 4-diphosphate + H2O + Oxidized flavodoxin <=> 2-C-Methyl-D-erythritol 2,4-cyclodiphosphate + Reduced flavodoxin (R10859, EC 1.17.7.3). Catalysed by (E)-4-hydroxy-3-methylbut-2-enyl-diphosphate synthase: ispG.
Step 7: 1-Hydroxy-2-methyl-2-butenyl 4-diphosphate <=> Isopentenyl diphosphate. 1-Hydroxy-2-methyl-2-butenyl 4-diphosphate + 2 Reduced ferredoxin + 2 H+ <=> Isopentenyl diphosphate + 2 Oxidized ferredoxin + H2O (R05884, EC 1.17.7.4). Catalysed by 4-hydroxy-3-methylbut-2-en-1-yl diphosphate reductase: ispH (FIU81_13700).
Step 8: Isopentenyl diphosphate <=> Dimethylallyl diphosphate (R01123, EC 5.3.3.2). Catalysed by isopentenyl-diphosphate Delta-isomerase: idi (FIU81_13805).

Reaction sequence 13
Step 1: Oxaloacetate <=> Phosphoenolpyruvate. ATP + Oxaloacetate <=> ADP + Phosphoenolpyruvate + CO2 (R00341, EC 4.1.1.49). Catalysed by phosphoenolpyruvate carboxykinase (ATP): pckA (FIU81_12995).
Step 2: Phosphoenolpyruvate <=> 2-Phospho-D-glycerate. Reaction R00658 (eno), as in step 9 of reaction sequence 9.
Step 3: 2-Phospho-D-glycerate <=> 3-Phospho-D-glycerate. Reaction R01518 (gpmI), as in step 8 of reaction sequence 9.
Step 4: 3-Phospho-D-glycerate <=> 3-Phospho-D-glyceroyl phosphate. Reaction R01512 (pgk), as in step 7 of reaction sequence 9.
Step 5: 3-Phospho-D-glyceroyl phosphate <=> D-Glyceraldehyde 3-phosphate. Reaction R01061 (gapA), as in step 6 of reaction sequence 9.
Step 6: D-Glyceraldehyde 3-phosphate <=> Glycerone phosphate. Reaction R01015 (tpiA), as in step 5 of reaction sequence 9.
Step 7: Glycerone phosphate + D-Glyceraldehyde 3-phosphate <=> D-Fructose 1,6-bisphosphate. Reaction R01068 (fbaB), as in step 4 of reaction sequence 9.
Step 8: D-Fructose 1,6-bisphosphate <=> D-Fructose 6-phosphate. D-Fructose 1,6-bisphosphate + H2O <=> D-Fructose 6-phosphate + Orthophosphate (R00762, EC 3.1.3.11). Catalysed by fructose-1,6-bisphosphatase II / sedoheptulose-1,7-bisphosphatase: glpX (FIU81_04805).

Reaction sequence 14
Step 1: Phosphoenolpyruvate + D-Erythrose 4-phosphate <=> 2-Dehydro-3-deoxy-D-arabino-heptonate 7-phosphate. Phosphoenolpyruvate + D-Erythrose 4-phosphate + H2O <=> 2-Dehydro-3-deoxy-D-arabino-heptonate 7-phosphate + Orthophosphate (R01826, EC 2.5.1.54). Catalysed by 3-deoxy-7-phosphoheptulonate synthase: aroH (FIU81_07060).
Step 2: 2-Dehydro-3-deoxy-D-arabino-heptonate 7-phosphate <=> 3-Dehydroquinate. 2-Dehydro-3-deoxy-D-arabino-heptonate 7-phosphate <=> 3-Dehydroquinate + Orthophosphate (R03083, EC 4.2.3.4). Catalysed by 3-dehydroquinate synthase: aroB (FIU81_07315).
Step 3: 3-Dehydroquinate <=> 3-Dehydroshikimate. 3-Dehydroquinate <=> 3-Dehydroshikimate + H2O (R03084, EC 4.2.1.10). Catalysed by 3-dehydroquinate dehydratase II: aroQ (FIU81_07130).
Step 4: 3-Dehydroshikimate <=> Shikimate. Shikimate + NADP+ <=> 3-Dehydroshikimate + NADPH + H+ (R02413, EC 1.1.1.25). Catalysed by shikimate dehydrogenase: aroE2 (FIU81_15855).
Step 5: Shikimate <=> Shikimate 3-phosphate. ATP + Shikimate <=> ADP + Shikimate 3-phosphate (R02412, EC 2.7.1.71). Catalysed by shikimate kinase: aroK (FIU81_07320).
Step 6: Shikimate 3-phosphate <=> 5-O-(1-Carboxyvinyl)-3-phosphoshikimate. Phosphoenolpyruvate + Shikimate 3-phosphate <=> Orthophosphate + 5-O-(1-Carboxyvinyl)-3-phosphoshikimate (R03460, EC 2.5.1.19). Catalysed by 3-phosphoshikimate 1-carboxyvinyltransferase: aroA (FIU81_12325).
Step 7: 5-O-(1-Carboxyvinyl)-3-phosphoshikimate <=> Chorismate. 5-O-(1-Carboxyvinyl)-3-phosphoshikimate <=> Chorismate + Orthophosphate (R01714, EC 4.2.3.5). Catalysed by chorismate synthase: aroC (FIU81_13910).

Reaction sequence 15
Step 1: D-Fructose 6-phosphate <=> D-Glucosamine 6-phosphate. L-Glutamine + D-Fructose 6-phosphate <=> L-Glutamate + D-Glucosamine 6-phosphate (R00768, EC 2.6.1.16). Catalysed by glutamine---fructose-6-phosphate transaminase (isomerizing): nodM (FIU81_06525).
Step 2: D-Glucosamine 6-phosphate <=> alpha-D-Glucosamine 1-phosphate. alpha-D-Glucosamine 1-phosphate <=> D-Glucosamine 6-phosphate (R02060, EC 5.4.2.10). Catalysed by phosphoglucosamine mutase: glmM1 (FIU81_02385).
Step 3: alpha-D-Glucosamine 1-phosphate <=> N-Acetyl-alpha-D-glucosamine 1-phosphate. Acetyl-CoA + alpha-D-Glucosamine 1-phosphate <=> CoA + N-Acetyl-alpha-D-glucosamine 1-phosphate (R05332, EC 2.3.1.157). Catalysed by bifunctional UDP-N-acetylglucosamine pyrophosphorylase / glucosamine-1-phosphate N-acetyltransferase: glmU (FIU81_06530).
Step 4: N-Acetyl-alpha-D-glucosamine 1-phosphate <=> UDP-N-acetyl-alpha-D-glucosamine. UTP + N-Acetyl-alpha-D-glucosamine 1-phosphate <=> Diphosphate + UDP-N-acetyl-alpha-D-glucosamine (R00416, EC 2.7.7.23). Catalysed by bifunctional UDP-N-acetylglucosamine pyrophosphorylase / glucosamine-1-phosphate N-acetyltransferase: glmU.
Step 5: UDP-N-acetyl-alpha-D-glucosamine <=> UDP-N-acetyl-3-(1-carboxyvinyl)-D-glucosamine. Phosphoenolpyruvate + UDP-N-acetyl-alpha-D-glucosamine <=> UDP-N-acetyl-3-(1-carboxyvinyl)-D-glucosamine + Orthophosphate (R00660, EC 2.5.1.7). Catalysed by UDP-N-acetylglucosamine 1-carboxyvinyltransferase: murA (FIU81_03375).
Step 6: UDP-N-acetyl-3-(1-carboxyvinyl)-D-glucosamine <=> UDP-N-acetylmuramate. UDP-N-acetylmuramate + NAD+ <=> UDP-N-acetyl-3-(1-carboxyvinyl)-D-glucosamine + NADH + H+ (R03191, EC 1.3.1.98). Catalysed by UDP-N-acetylmuramate dehydrogenase: murB (FIU81_11390). Alternatively: UDP-N-acetylmuramate + NADP+ <=> UDP-N-acetyl-3-(1-carboxyvinyl)-D-glucosamine + NADPH + H+ (R03192, EC 1.3.1.98). Catalysed by UDP-N-acetylmuramate dehydrogenase: murB.

Reaction sequence 16
Step 1: Chorismate <=> Anthranilate. Chorismate + Ammonia <=> Anthranilate + Pyruvate + H2O (R00985, EC 4.1.3.27). Catalysed by anthranilate synthase component I: trpE (FIU81_09315); anthranilate synthase component II: trpG (FIU81_10100). Alternatively: Chorismate + L-Glutamine <=> Anthranilate + Pyruvate + L-Glutamate (R00986, EC 4.1.3.27). Catalysed by anthranilate synthase component I: trpE; anthranilate synthase component II: trpG.
Step 2: Anthranilate <=> N-(5-Phospho-D-ribosyl)anthranilate. N-(5-Phospho-D-ribosyl)anthranilate + Diphosphate <=> Anthranilate + 5-Phospho-alpha-D-ribose 1-diphosphate (R01073, EC 2.4.2.18). Catalysed by anthranilate phosphoribosyltransferase: trpD (FIU81_10105).
Step 3: N-(5-Phospho-D-ribosyl)anthranilate <=> 1-(2-Carboxyphenylamino)-1-deoxy-D-ribulose 5-phosphate (R03509, EC 5.3.1.24). Catalysed by phosphoribosylanthranilate isomerase: trpF (FIU81_12290).
Step 4: 1-(2-Carboxyphenylamino)-1-deoxy-D-ribulose 5-phosphate <=> Indoleglycerol phosphate. 1-(2-Carboxyphenylamino)-1-deoxy-D-ribulose 5-phosphate <=> Indoleglycerol phosphate + CO2 + H2O (R03508, EC 4.1.1.48). Catalysed by indole-3-glycerol phosphate synthase: trpC (FIU81_06075).
Step 5: Indoleglycerol phosphate <=> L-Tryptophan. L-Serine + Indoleglycerol phosphate <=> L-Tryptophan + D-Glyceraldehyde 3-phosphate + H2O (R02722, EC 4.2.1.20). Catalysed by tryptophan synthase alpha chain: trpA (FIU81_03690); tryptophan synthase beta chain: trpB (FIU81_12275).

Reaction sequence 17
Step 1: L-Glutamate <=> N-Acetyl-L-glutamate. Acetyl-CoA + L-Glutamate <=> CoA + N-Acetyl-L-glutamate (R00259, EC 2.3.1.1). Catalysed by glutamate N-acetyltransferase / amino-acid N-acetyltransferase: argJ (FIU81_00165).
Step 2: N-Acetyl-L-glutamate <=> N-Acetyl-L-glutamate 5-phosphate. ATP + N-Acetyl-L-glutamate <=> ADP + N-Acetyl-L-glutamate 5-phosphate (R02649, EC 2.7.2.8). Catalysed by acetylglutamate kinase: argB (FIU81_03175).
Step 3: N-Acetyl-L-glutamate 5-phosphate <=> N-Acetyl-L-glutamate 5-semialdehyde. N-Acetyl-L-glutamate 5-semialdehyde + Orthophosphate + NADP+ <=> N-Acetyl-L-glutamate 5-phosphate + NADPH + H+ (R03443, EC 1.2.1.38). Catalysed by N-acetyl-gamma-glutamyl-phosphate reductase: argC (FIU81_05985).
Step 4: N-Acetyl-L-glutamate 5-semialdehyde <=> N-Acetylornithine. N-Acetylornithine + 2-Oxoglutarate <=> N-Acetyl-L-glutamate 5-semialdehyde + L-Glutamate (R02283, EC 2.6.1.11). Catalysed by acetylornithine/N-succinyldiaminopimelate aminotransferase: argD.
Step 5: N-Acetylornithine <=> L-Ornithine. N-Acetylornithine + H2O <=> Acetate + L-Ornithine (R00669, EC 3.5.1.16). Catalysed by acetylornithine deacetylase: argE (FIU81_12475). Alternatively: N-Acetylornithine + L-Glutamate <=> L-Ornithine + N-Acetyl-L-glutamate (R02282, EC 2.3.1.35). Catalysed by glutamate N-acetyltransferase / amino-acid N-acetyltransferase: argJ.

Reaction sequence 18
Step 1: Uracil <=> 5,6-Dihydrouracil. 5,6-Dihydrouracil + NAD+ <=> Uracil + NADH + H+ (R00977, EC 1.3.1.1). Catalysed by dihydropyrimidine dehydrogenase (NAD+) subunit PreT: preT (FIU81_07470); dihydropyrimidine dehydrogenase (NAD+) subunit PreA: preA (FIU81_07475).
Step 2: 5,6-Dihydrouracil <=> 3-Ureidopropionate. 5,6-Dihydrouracil + H2O <=> 3-Ureidopropionate (R02269, EC 3.5.2.2). Catalysed by dihydropyrimidinase: dht (FIU81_06890).
Step 3: 3-Ureidopropionate <=> beta-Alanine. 3-Ureidopropionate + H2O <=> beta-Alanine + CO2 + Ammonia (R00905, EC 3.5.1.6). Catalysed by beta-ureidopropionase / N-carbamoyl-L-amino-acid hydrolase: amaB (FIU81_06895).
Step 4: New starting compound: Thymine <=> (R)-5,6-Dihydrothymine. (R)-5,6-Dihydrothymine + NAD+ <=> Thymine + NADH + H+ (R11026, EC 1.3.1.1). Catalysed by dihydropyrimidine dehydrogenase (NAD+) subunit PreT: preT; dihydropyrimidine dehydrogenase (NAD+) subunit PreA: preA.
Step 5: (R)-5,6-Dihydrothymine <=> (R)-3-Ureidoisobutyrate. (R)-5,6-Dihydrothymine + H2O <=> (R)-3-Ureidoisobutyrate (R03055, EC 3.5.2.2). Catalysed by dihydropyrimidinase: dht.
Step 6: (R)-3-Ureidoisobutyrate <=> (R)-3-Amino-2-methylpropanoate. (R)-3-Ureidoisobutyrate + H2O <=> (R)-3-Amino-2-methylpropanoate + CO2 + Ammonia (R04666, EC 3.5.1.6). Catalysed by beta-ureidopropionase / N-carbamoyl-L-amino-acid hydrolase: amaB.

Reaction sequence 19 (genes listed for only part of it)
Step 1: Geranylgeranyl diphosphate <=> Prephytoene diphosphate. 2 Geranylgeranyl diphosphate <=> Diphosphate + Prephytoene diphosphate (R02065, EC 2.5.1.32). Catalysed by 15-cis-phytoene synthase: FIU81_11000, crtB (FIU81_16175).
Step 2: Prephytoene diphosphate <=> 15-cis-Phytoene. Prephytoene diphosphate <=> Diphosphate + 15-cis-Phytoene (R04218, EC 2.5.1.32). Catalysed by 15-cis-phytoene synthase: FIU81_11000, crtB.
Step 3: 15-cis-Phytoene <=> 15,9'-dicis-Phytofluene. Reaction R09653. No gene is listed for this step.
Step 4: 15,9'-dicis-Phytofluene <=> 9,15,9'-tricis-zeta-Carotene. Reaction R09654. No gene is listed for this step.
Step 5: 9,15,9'-tricis-zeta-Carotene <=> 9,9'-dicis-zeta-Carotene. Reaction R09655. No gene is listed for this step.
Step 6: 9,9'-dicis-zeta-Carotene <=> 7,9,9'-tricis-Neurosporene. Reaction R09656. No gene is listed for this step.
Step 7: 7,9,9'-tricis-Neurosporene <=> 7,9,7',9'-tetracis-Lycopene. Reaction R09658. No gene is listed for this step.
Step 8: 7,9,7',9'-tetracis-Lycopene <=> Lycopene. Reaction R07512. No gene is listed for this step.
Step 9: From the product of step 2: 15-cis-Phytoene <=> all-trans-Phytofluene. 15-cis-Phytoene + Acceptor <=> all-trans-Phytofluene + Reduced acceptor (R09692, EC 1.3.99.28, 1.3.99.29, 1.3.99.31). Catalysed by phytoene desaturase: crtI (FIU81_16180).
Step 10: all-trans-Phytofluene <=> all-trans-zeta-Carotene. all-trans-Phytofluene + Acceptor <=> all-trans-zeta-Carotene + Reduced acceptor (R04787, EC 1.3.99.28, 1.3.99.29, 1.3.99.31). Catalysed by phytoene desaturase: crtI.
Step 11: all-trans-zeta-Carotene <=> all-trans-Neurosporene. all-trans-zeta-Carotene + Reduced acceptor + Oxygen <=> all-trans-Neurosporene + 2 H2O + Acceptor (R04798, EC 1.3.99.26, 1.3.99.28, 1.3.99.31). Catalysed by phytoene desaturase: crtI.
Step 12: all-trans-Neurosporene <=> Lycopene. all-trans-Neurosporene + Reduced acceptor + Oxygen <=> Lycopene + Acceptor + 2 H2O (R04800, EC 1.3.99.26, 1.3.99.31). Catalysed by phytoene desaturase: crtI.

Reaction sequence 20
Step 1: D-Glucose 1-phosphate <=> ADP-glucose. ATP + D-Glucose 1-phosphate <=> Diphosphate + ADP-glucose (R00948, EC 2.7.7.27). Catalysed by glucose-1-phosphate adenylyltransferase: glgC1 (FIU81_06985), glgC2 (FIU81_10965).
Step 2: ADP-glucose <=> Amylose. ADP-glucose + Amylose <=> ADP + Amylose (R02421, EC 2.4.1.21). Catalysed by starch synthase: glgA1 (FIU81_10960).
Step 3: Amylose <=> Starch (R02110, EC 2.4.1.18). Catalysed by 1,4-alpha-glucan branching enzyme: glgB (FIU81_10970).
Step 4: Starch <=> Maltodextrin. Starch + n H2O <=> (n+1) Maltodextrin (R11261, EC 3.2.1.68). Catalysed by isoamylase: glgX1 (FIU81_06980), glgX2 (FIU81_10955).
Step 5: Maltodextrin <=> 1-alpha-D-[(1->4)-alpha-D-Glucosyl](n-1)-alpha-D-glucopyranoside (R01824, EC 5.4.99.15). Catalysed by (1->4)-alpha-D-glucan 1-alpha-D-glucosylmutase: treY (FIU81_12205).
Step 6: 1-alpha-D-[(1->4)-alpha-D-Glucosyl](n-1)-alpha-D-glucopyranoside <=> alpha,alpha-Trehalose. 1-alpha-D-[(1->4)-alpha-D-Glucosyl](n-1)-alpha-D-glucopyranoside + H2O <=> alpha,alpha-Trehalose + Maltodextrin (R11256, EC 3.2.1.141). Catalysed by maltooligosyltrehalose trehalohydrolase: treZ (FIU81_12210).

Reaction sequence 21 (genes listed for only part of it)
Step 1: AMP <=> IMP. Reaction R00181. No gene is listed for this step.
Step 2: IMP <=> Inosine. IMP + H2O <=> Inosine + Orthophosphate (R01126, EC 3.1.3.5). Catalysed by 5'/3'-nucleotidase: surE (FIU81_11855); 5'-nucleotidase / UDP-sugar diphosphatase: yfkN1 (FIU81_01455).
Step 3: From the substrate of step 1: AMP <=> Adenosine. AMP + H2O <=> Adenosine + Orthophosphate (R00183, EC 3.1.3.5). Catalysed by 5'/3'-nucleotidase: surE; 5'-nucleotidase / UDP-sugar diphosphatase: yfkN1.
Step 4: Adenosine <=> Inosine. Adenosine + H2O <=> Inosine + Ammonia (R01560, EC 3.5.4.4). Catalysed by adenosine deaminase: FIU81_01355; purine-nucleoside/S-methyl-5'-thioadenosine phosphorylase / adenosine deaminase: yfiH (FIU81_04445).
Step 5: Inosine <=> Hypoxanthine. Inosine + Orthophosphate <=> Hypoxanthine + alpha-D-Ribose 1-phosphate (R01863, EC 2.4.2.1). Catalysed by purine-nucleoside phosphorylase: punA (FIU81_04220); purine-nucleoside/S-methyl-5'-thioadenosine phosphorylase / adenosine deaminase: yfiH.
Step 6: Hypoxanthine <=> Xanthine. Hypoxanthine + NAD+ + H2O <=> Xanthine + NADH + H+ (R01768, EC 1.17.1.4). Catalysed by xanthine dehydrogenase YagR molybdenum-binding subunit: xdhA1 (FIU81_00325), xdhA3 (FIU81_07520); xanthine dehydrogenase YagS FAD-binding subunit: hcrB1 (FIU81_00330), hcrB2 (FIU81_07525); xanthine dehydrogenase small subunit: coxS1 (FIU81_03500); xanthine dehydrogenase large subunit: xdhA2 (FIU81_03495); xanthine dehydrogenase YagT iron-sulfur-binding subunit: cdhC (FIU81_00335), cutS (FIU81_07530).
Step 7: Xanthine <=> Urate. Xanthine + NAD+ + H2O <=> Urate + NADH + H+ (R02103, EC 1.17.1.4). Catalysed by xanthine dehydrogenase YagR molybdenum-binding subunit: xdhA1, xdhA3; xanthine dehydrogenase YagS FAD-binding subunit: hcrB1, hcrB2; xanthine dehydrogenase small subunit: coxS1; xanthine dehydrogenase large subunit: xdhA2; xanthine dehydrogenase YagT iron-sulfur-binding subunit: cdhC, cutS.

Reaction sequence 22
Step 1: Lycopene <=> 1-Hydroxy-1,2-dihydrolycopene. Lycopene + H2O <=> 1-Hydroxy-1,2-dihydrolycopene (R07519, EC 4.2.1.131). Catalysed by carotenoid 1,2-hydratase: crtC (FIU81_13885).
Step 2: 1-Hydroxy-1,2-dihydrolycopene <=> 3,4-Dehydrorhodopin. 1-Hydroxy-1,2-dihydrolycopene + Acceptor <=> 3,4-Dehydrorhodopin + Reduced acceptor (R07520, EC 1.3.99.27). Catalysed by 1-hydroxycarotenoid 3,4-desaturase: crtD (FIU81_13880).
Step 3: 3,4-Dehydrorhodopin <=> Anhydrorhodovibrin. 3,4-Dehydrorhodopin + S-Adenosyl-L-methionine <=> Anhydrorhodovibrin + S-Adenosyl-L-homocysteine (R07521, EC 2.1.1.210). Catalysed by demethylspheroidene O-methyltransferase: crtF (FIU81_13870).
Step 4: Anhydrorhodovibrin <=> Rhodovibrin. Anhydrorhodovibrin + H2O <=> Rhodovibrin (R07522, EC 4.2.1.131). Catalysed by carotenoid 1,2-hydratase: crtC.
Step 5: Rhodovibrin <=> Hydroxyspirilloxanthin (R07523, EC 1.3.99.27). Catalysed by 1-hydroxycarotenoid 3,4-desaturase: crtD.
Step 6: Hydroxyspirilloxanthin <=> Spirilloxanthin. Hydroxyspirilloxanthin + S-Adenosyl-L-methionine <=> Spirilloxanthin + S-Adenosyl-L-homocysteine (R07524, EC 2.1.1.210). Catalysed by demethylspheroidene O-methyltransferase: crtF.

Reaction sequence 23
Step 1: IMP <=> Xanthosine 5'-phosphate. IMP + NAD+ + H2O <=> Xanthosine 5'-phosphate + NADH + H+ (R01130, EC 1.1.1.205). Catalysed by IMP dehydrogenase: guaB2 (FIU81_07960).

Name of this pathway: Metabolic pathways - Palleronia sp. THAF1
KEGG pathway maru01100
